A KEGG organism pathway
Organism: Bacillus anthracis HYU01 (Prokaryotes > Bacteria > Bacilli > Bacillus)
Genes are placed on KEGG's reference pathway by orthology. The organism may not use every step.

[Reactions]
  Chloroacetaldehyde => Chloroacetic acid. Chloroacetaldehyde + NAD+ + H2O <=> Chloroacetic acid + NADH + H+ (R05286, EC 1.2.1.3). Catalysed by aldehyde dehydrogenase (NAD+): HYU01_14035, HYU01_06610, HYU01_17660.
  Chloroacetic acid => Glycolate. Chloroacetic acid + H2O <=> Glycolate + Hydrochloric acid (R05287, EC 3.8.1.2). Catalysed by 2-haloacid dehalogenase: HYU01_16635, HYU01_27615.
  trans-3-Chloro-2-propene-1-ol => trans-3-Chloroallyl aldehyde. trans-3-Chloro-2-propene-1-ol + NAD+ <=> trans-3-Chloroallyl aldehyde + NADH + H+ (R05233, EC 1.1.1.1). Catalysed by alcohol dehydrogenase: HYU01_12840, HYU01_17450, HYU01_11080; S-(hydroxymethyl)glutathione dehydrogenase / alcohol dehydrogenase: HYU01_15435; acetaldehyde dehydrogenase / alcohol dehydrogenase: HYU01_22430; alcohol dehydrogenase, propanol-preferring: adhP (HYU01_11305).
  trans-3-Chloroallyl aldehyde => trans-3-Chloroacrylic acid. trans-3-Chloroallyl aldehyde + H2O <=> trans-3-Chloroacrylic acid + 2 H+ (R05237, EC 1.2.1.3). Catalysed by aldehyde dehydrogenase (NAD+): HYU01_14035, HYU01_06610, HYU01_17660.
  cis-3-Chloro-2-propene-1-ol => cis-3-Chloroallyl aldehyde. cis-3-Chloro-2-propene-1-ol + NAD+ <=> cis-3-Chloroallyl aldehyde + NADH + H+ (R05234, EC 1.1.1.1). Catalysed by alcohol dehydrogenase: HYU01_12840, HYU01_17450, HYU01_11080; S-(hydroxymethyl)glutathione dehydrogenase / alcohol dehydrogenase: HYU01_15435; acetaldehyde dehydrogenase / alcohol dehydrogenase: HYU01_22430; alcohol dehydrogenase, propanol-preferring: adhP.
  cis-3-Chloroallyl aldehyde => cis-3-Chloroacrylic acid. cis-3-Chloroallyl aldehyde + H2O <=> cis-3-Chloroacrylic acid + 2 H+ (R05238, EC 1.2.1.3). Catalysed by aldehyde dehydrogenase (NAD+): HYU01_14035, HYU01_06610, HYU01_17660.

Name of this pathway: Chloroalkane and chloroalkene degradation - Bacillus anthracis HYU01
KEGG pathway banh00625
Class: Metabolism > Xenobiotics biodegradation and metabolism
